bigg_universe (cdanielmachado/carveme): Transport, extracellular (part 3 of 17)
Organism: an organism or community that the file does not name
2866 reactions.
The model file names no subsystems; reactions are grouped by the subsystem or pathway that their identifiers have in BiGG, VMH, KEGG or MetaCyc, so a group may be only a fragment of its pathway.

342. Bicarbonate transport (Na/HCO3 1:3 cotransport) (3HCO3_NAt)
   3 Bicarbonate [extracellular space] + Sodium [extracellular space] <-> 3 Bicarbonate [cytosol] + Sodium [cytosol]
   MetaNetX MNXR94894

343. 7-Dehydrochenodeoxycholic acid transport via bicarbonate countertransport (7DHCDCHOLt)
   7-Dehydrochenodeoxycholic acid; 7oxo-3alpha-hydroxy-5beta-cholan-24-oic acid [extracellular space] + Bicarbonate [cytosol] <-> 7-Dehydrochenodeoxycholic acid; 7oxo-3alpha-hydroxy-5beta-cholan-24-oic acid [cytosol] + Bicarbonate [extracellular space]

344. 7-Dehydrochenodeoxycholic acid ABC bile acid transporter (7DHCDCHOLabc)
   7-Dehydrochenodeoxycholic acid; 7oxo-3alpha-hydroxy-5beta-cholan-24-oic acid [cytosol] + ATP [cytosol] + H2O [cytosol] <-> 7-Dehydrochenodeoxycholic acid; 7oxo-3alpha-hydroxy-5beta-cholan-24-oic acid [extracellular space] + ADP [cytosol] + H+ [cytosol] + Phosphate [cytosol]

345. 7-Dehydrochenodeoxycholic acid transport via sodium cotransport (7DHCDCHOLt2)
   7-Dehydrochenodeoxycholic acid; 7oxo-3alpha-hydroxy-5beta-cholan-24-oic acid [extracellular space] + 2 Sodium [extracellular space] <-> 7-Dehydrochenodeoxycholic acid; 7oxo-3alpha-hydroxy-5beta-cholan-24-oic acid [cytosol] + 2 Sodium [cytosol]

346. 7-Dehydrocholic acid transport via bicarbonate countertransport (7DHCHOLt)
   7-Dehydrocholic acid; 7-Oxodeoxycholic acid; 7oxo-3alpha,12alpha-Dihydroxy-5beta-cholan-24-oic acid [extracellular space] + Bicarbonate [cytosol] <-> 7-Dehydrocholic acid; 7-Oxodeoxycholic acid; 7oxo-3alpha,12alpha-Dihydroxy-5beta-cholan-24-oic acid [cytosol] + Bicarbonate [extracellular space]

347. 7-Dehydrocholic acid ABC bile acid transporter (7DHCHOLabc)
   7-Dehydrocholic acid; 7-Oxodeoxycholic acid; 7oxo-3alpha,12alpha-Dihydroxy-5beta-cholan-24-oic acid [cytosol] + ATP [cytosol] + H2O [cytosol] <-> 7-Dehydrocholic acid; 7-Oxodeoxycholic acid; 7oxo-3alpha,12alpha-Dihydroxy-5beta-cholan-24-oic acid [extracellular space] + ADP [cytosol] + H+ [cytosol] + Phosphate [cytosol]

348. 7-Dehydrocholic acid transport via sodium cotransport (7DHCHOLt2)
   7-Dehydrocholic acid; 7-Oxodeoxycholic acid; 7oxo-3alpha,12alpha-Dihydroxy-5beta-cholan-24-oic acid [extracellular space] + 2 Sodium [extracellular space] <-> 7-Dehydrocholic acid; 7-Oxodeoxycholic acid; 7oxo-3alpha,12alpha-Dihydroxy-5beta-cholan-24-oic acid [cytosol] + 2 Sodium [cytosol]

349. Bilirubin beta-diglucuronide transport via bicarbonate countertransport (BILDGLCURt)
   Bilirubin beta-diglucuronide [extracellular space] + Bicarbonate [cytosol] <-> Bilirubin beta-diglucuronide [cytosol] + Bicarbonate [extracellular space]
   MetaNetX MNXR96251

350. Bilirubin beta-diglucuronide transport MDR (BILDGLCURte)
   ATP [cytosol] + Bilirubin beta-diglucuronide [cytosol] + H2O [cytosol] <-> ADP [cytosol] + Bilirubin beta-diglucuronide [extracellular space] + H+ [cytosol] + Phosphate [cytosol]
   MetaNetX MNXR96252

351. ATP-binding Cassette (ABC) TCDB:3.A.1.208.9 (r0813)
   ATP [endoplasmic reticulum] + Bilirubin beta-diglucuronide [endoplasmic reticulum] + H2O [endoplasmic reticulum] <-> ADP [endoplasmic reticulum] + Bilirubin beta-diglucuronide [extracellular space] + H+ [endoplasmic reticulum] + Phosphate [endoplasmic reticulum]
   MetaNetX MNXR96252

352. Resistance-Nodulation-Cell Division (RND) TCDB:2.A.60.1.5 (r2199)
   Bilirubin beta-diglucuronide [extracellular space] + Reduced glutathione [cytosol] + Bicarbonate [cytosol] <-> Bilirubin beta-diglucuronide [cytosol] + Reduced glutathione [extracellular space] + Bicarbonate [extracellular space]
   MetaNetX MNXR106096

353. Resistance-Nodulation-Cell Division (RND) TCDB:2.A.60.1.5 (r2230)
   Glutathionyl-leuc4 [cytosol] + Bilirubin beta-diglucuronide [extracellular space] + Bicarbonate [cytosol] <-> Glutathionyl-leuc4 [extracellular space] + Bilirubin beta-diglucuronide [cytosol] + Bicarbonate [extracellular space]
   MetaNetX MNXR106127

354. ATP-binding Cassette (ABC) TCDB:3.A.1.208.15 (r1531)
   Glutathionyl-leuc4 [cytosol] + ATP [cytosol] + H2O [cytosol] <-> Glutathionyl-leuc4 [extracellular space] + ADP [cytosol] + 2 H+ [cytosol] + Phosphate [cytosol]
   MetaNetX MNXR105501

355. ATP-Binding Cassette (ABC) Tcdb:3.A.1.208.15 (r1531_1)
   Glutathionyl-leuc4 [cytosol] + ATP [cytosol] + H2O [cytosol] <-> Glutathionyl-leuc4 [extracellular space] + ADP [cytosol] + H+ [cytosol] + Phosphate [cytosol]

356. Resistance-Nodulation-Cell Division (RND) TCDB:2.A.60.1.14 (r2151)
   Glutathionyl-leuc4 [cytosol] + Cholate c [extracellular space] + Bicarbonate [cytosol] <-> Glutathionyl-leuc4 [extracellular space] + Cholate c [cytosol] + Bicarbonate [extracellular space]
   MetaNetX MNXR106048

357. Resistance-Nodulation-Cell Division (RND) TCDB:2.A.60.1.14 (r2154)
   Glutathionyl-leuc4 [cytosol] + Glycocholate [extracellular space] + Bicarbonate [cytosol] <-> Glutathionyl-leuc4 [extracellular space] + Glycocholate [cytosol] + Bicarbonate [extracellular space]
   MetaNetX MNXR106051

358. Resistance-Nodulation-Cell Division (RND) TCDB:2.A.60.1.14 (r2157)
   Chenodeoxycholate [extracellular space] + Glutathionyl-leuc4 [cytosol] + Bicarbonate [cytosol] <-> Chenodeoxycholate [cytosol] + Glutathionyl-leuc4 [extracellular space] + Bicarbonate [extracellular space]
   MetaNetX MNXR106054

359. Formation of Sulfochenodeoxycholate (HC02220c)
   Chenodeoxycholate + 3'-Phosphoadenylyl sulfate <-> Sulfochenodeoxycholate + H+ + Adenosine 3',5'-bisphosphate  (cytosol)

360. Chenodeoxycholic acid 3-sulfate transport via bicarbonate countertransport (HC02220t)
   Sulfochenodeoxycholate [extracellular space] + Bicarbonate [cytosol] <-> Sulfochenodeoxycholate [cytosol] + Bicarbonate [extracellular space]

361. Transport of Bile Acid, Sulfochenodeoxycholate, Active Transport (HC02220te)
   Sulfochenodeoxycholate [cytosol] + ATP [cytosol] + H2O [cytosol] <-> Sulfochenodeoxycholate [extracellular space] + ADP [cytosol] + H+ [cytosol] + Phosphate [cytosol]

362. Glycoside-Pentoside-Hexuronide (GPH):Cation Symporter TCDB:2.A.28.1.1 (r1503)
   Sulfochenodeoxycholate [extracellular space] + 2 Sodium [extracellular space] <-> Sulfochenodeoxycholate [cytosol] + 2 Sodium [cytosol]
   MetaNetX MNXR105485

363. Resistance-Nodulation-Cell Division (RND) TCDB:2.A.60.1.14 (r2190)
   Glutathionyl-leuc4 [cytosol] + Sulfochenodeoxycholate [extracellular space] + Bicarbonate [cytosol] <-> Glutathionyl-leuc4 [extracellular space] + Sulfochenodeoxycholate [cytosol] + Bicarbonate [extracellular space]
   MetaNetX MNXR106087

364. Resistance-Nodulation-Cell Division (RND) TCDB:2.A.60.1.14 (r2160)
   Glutathionyl-leuc4 [cytosol] + Bicarbonate [cytosol] + Taurocholic acid C26H45NO7S [extracellular space] <-> Glutathionyl-leuc4 [extracellular space] + Bicarbonate [extracellular space] + Taurocholic acid C26H45NO7S [cytosol]
   MetaNetX MNXR106057

365. Resistance-Nodulation-Cell Division (RND) TCDB:2.A.60.1.14 (r2163)
   Glutathionyl-leuc4 [cytosol] + Bicarbonate [cytosol] + Taurochenodeoxycholate [extracellular space] <-> Glutathionyl-leuc4 [extracellular space] + Bicarbonate [extracellular space] + Taurochenodeoxycholate [cytosol]
   MetaNetX MNXR106060

366. Resistance-Nodulation-Cell Division (RND) TCDB:2.A.60.1.14 (r2166)
   Lithocholate [extracellular space] + Glutathionyl-leuc4 [cytosol] + Bicarbonate [cytosol] <-> Lithocholate [cytosol] + Glutathionyl-leuc4 [extracellular space] + Bicarbonate [extracellular space]
   MetaNetX MNXR106063

367. Transport of Lithocholate, Active Transport (C03990ATP)
   Lithocholate [cytosol] + ATP [cytosol] + H2O [cytosol] <-> Lithocholate [extracellular space] + ADP [cytosol] + H+ [cytosol] + Phosphate [cytosol]

368. Transport of Lithocholate, Sodium Symport (C03990t)
   Lithocholate [cytosol] + Sodium [cytosol] <-> Lithocholate [extracellular space] + Sodium [extracellular space]

369. Resistance-Nodulation-Cell Division (RND) TCDB:2.A.60.1.14 (r2143)
   Lithocholate [extracellular space] + Reduced glutathione [cytosol] + Bicarbonate [cytosol] <-> Lithocholate [cytosol] + Reduced glutathione [extracellular space] + Bicarbonate [extracellular space]
   MetaNetX MNXR106040

370. Resistance-Nodulation-Cell Division (RND) TCDB:2.A.60.1.14 (r2167)
   Lithocholate [extracellular space] + S-glutathionyl-2-4-dinitrobenzene [cytosol] + Bicarbonate [cytosol] <-> Lithocholate [cytosol] + S-glutathionyl-2-4-dinitrobenzene [extracellular space] + Bicarbonate [extracellular space]
   MetaNetX MNXR106064

371. Resistance-Nodulation-Cell Division (RND) TCDB:2.A.60.1.14 (r2168)
   Lithocholate [extracellular space] + S-glutathionyl-ethacrynic-acid [cytosol] + Bicarbonate [cytosol] <-> Lithocholate [cytosol] + S-glutathionyl-ethacrynic-acid [extracellular space] + Bicarbonate [extracellular space]
   MetaNetX MNXR106065

372. ATP-binding Cassette (ABC) TCDB:3.A.1.208.15 (r1533)
   S-glutathionyl-ethacrynic-acid [cytosol] + ATP [cytosol] + H2O [cytosol] <-> S-glutathionyl-ethacrynic-acid [extracellular space] + ADP [cytosol] + 2 H+ [cytosol] + Phosphate [cytosol]
   MetaNetX MNXR105503

373. ATP-Binding Cassette (ABC) Tcdb:3.A.1.208.15 (r1533_1)
   S-glutathionyl-ethacrynic-acid [cytosol] + ATP [cytosol] + H2O [cytosol] <-> S-glutathionyl-ethacrynic-acid [extracellular space] + ADP [cytosol] + H+ [cytosol] + Phosphate [cytosol]

374. Resistance-Nodulation-Cell Division (RND) TCDB:2.A.60.1.14 (r2153)
   S-glutathionyl-ethacrynic-acid [cytosol] + Cholate c [extracellular space] + Bicarbonate [cytosol] <-> S-glutathionyl-ethacrynic-acid [extracellular space] + Cholate c [cytosol] + Bicarbonate [extracellular space]
   MetaNetX MNXR106050

375. Resistance-Nodulation-Cell Division (RND) TCDB:2.A.60.1.14 (r2156)
   S-glutathionyl-ethacrynic-acid [cytosol] + Glycocholate [extracellular space] + Bicarbonate [cytosol] <-> S-glutathionyl-ethacrynic-acid [extracellular space] + Glycocholate [cytosol] + Bicarbonate [extracellular space]
   MetaNetX MNXR106053

376. Resistance-Nodulation-Cell Division (RND) TCDB:2.A.60.1.14 (r2159)
   Chenodeoxycholate [extracellular space] + S-glutathionyl-ethacrynic-acid [cytosol] + Bicarbonate [cytosol] <-> Chenodeoxycholate [cytosol] + S-glutathionyl-ethacrynic-acid [extracellular space] + Bicarbonate [extracellular space]
   MetaNetX MNXR106056

377. ATP-binding Cassette (ABC) TCDB:3.A.1.208.2 (r0993)
   Chenodeoxycholate [cytosol] + ATP [cytosol] + H2O [cytosol] <-> Chenodeoxycholate [extracellular space] + ADP [cytosol] + H+ [cytosol] + Phosphate [cytosol]
   MetaNetX MNXR105414

378. Glycoside-Pentoside-Hexuronide (GPH):Cation Symporter TCDB:2.A.28.1.1 (r1495)
   Chenodeoxycholate [extracellular space] + 2 Sodium [extracellular space] <-> Chenodeoxycholate [cytosol] + 2 Sodium [cytosol]
   MetaNetX MNXR105478

379. Resistance-Nodulation-Cell Division (RND) TCDB:2.A.60.1.14 (r2158)
   Chenodeoxycholate [extracellular space] + S-glutathionyl-2-4-dinitrobenzene [cytosol] + Bicarbonate [cytosol] <-> Chenodeoxycholate [cytosol] + S-glutathionyl-2-4-dinitrobenzene [extracellular space] + Bicarbonate [extracellular space]
   MetaNetX MNXR106055

380. ATP-binding Cassette (ABC) TCDB:3.A.1.208.15 (r1532)
   S-glutathionyl-2-4-dinitrobenzene [cytosol] + ATP [cytosol] + H2O [cytosol] <-> S-glutathionyl-2-4-dinitrobenzene [extracellular space] + ADP [cytosol] + 2 H+ [cytosol] + Phosphate [cytosol]
   MetaNetX MNXR105502

381. ATP-Binding Cassette (ABC) Tcdb:3.A.1.208.15 (r1532_1)
   S-glutathionyl-2-4-dinitrobenzene [cytosol] + ATP [cytosol] + H2O [cytosol] <-> S-glutathionyl-2-4-dinitrobenzene [extracellular space] + ADP [cytosol] + H+ [cytosol] + Phosphate [cytosol]

382. Resistance-Nodulation-Cell Division (RND) TCDB:2.A.60.1.14 (r2152)
   S-glutathionyl-2-4-dinitrobenzene [cytosol] + Cholate c [extracellular space] + Bicarbonate [cytosol] <-> S-glutathionyl-2-4-dinitrobenzene [extracellular space] + Cholate c [cytosol] + Bicarbonate [extracellular space]
   MetaNetX MNXR106049

383. Resistance-Nodulation-Cell Division (RND) TCDB:2.A.60.1.14 (r2155)
   S-glutathionyl-2-4-dinitrobenzene [cytosol] + Glycocholate [extracellular space] + Bicarbonate [cytosol] <-> S-glutathionyl-2-4-dinitrobenzene [extracellular space] + Glycocholate [cytosol] + Bicarbonate [extracellular space]
   MetaNetX MNXR106052

384. Resistance-Nodulation-Cell Division (RND) TCDB:2.A.60.1.14 (r2161)
   S-glutathionyl-2-4-dinitrobenzene [cytosol] + Bicarbonate [cytosol] + Taurocholic acid C26H45NO7S [extracellular space] <-> S-glutathionyl-2-4-dinitrobenzene [extracellular space] + Bicarbonate [extracellular space] + Taurocholic acid C26H45NO7S [cytosol]
   MetaNetX MNXR106058

385. Resistance-Nodulation-Cell Division (RND) TCDB:2.A.60.1.14 (r2164)
   S-glutathionyl-2-4-dinitrobenzene [cytosol] + Bicarbonate [cytosol] + Taurochenodeoxycholate [extracellular space] <-> S-glutathionyl-2-4-dinitrobenzene [extracellular space] + Bicarbonate [extracellular space] + Taurochenodeoxycholate [cytosol]
   MetaNetX MNXR106061

386. Resistance-Nodulation-Cell Division (RND) TCDB:2.A.60.1.14 (r2170)
   Taurolithocholate [extracellular space] + S-glutathionyl-2-4-dinitrobenzene [cytosol] + Bicarbonate [cytosol] <-> Taurolithocholate [cytosol] + S-glutathionyl-2-4-dinitrobenzene [extracellular space] + Bicarbonate [extracellular space]
   MetaNetX MNXR106067

387. Glycoside-Pentoside-Hexuronide (GPH):Cation Symporter TCDB:2.A.28.1.1 (r1499)
   Taurolithocholate [extracellular space] + 2 Sodium [extracellular space] <-> Taurolithocholate [cytosol] + 2 Sodium [cytosol]
   MetaNetX MNXR105481

388. Resistance-Nodulation-Cell Division (RND) TCDB:2.A.60.1.14 (r2144)
   Taurolithocholate [extracellular space] + Reduced glutathione [cytosol] + Bicarbonate [cytosol] <-> Taurolithocholate [cytosol] + Reduced glutathione [extracellular space] + Bicarbonate [extracellular space]
   MetaNetX MNXR106041

389. Resistance-Nodulation-Cell Division (RND) TCDB:2.A.60.1.14 (r2169)
   Taurolithocholate [extracellular space] + Glutathionyl-leuc4 [cytosol] + Bicarbonate [cytosol] <-> Taurolithocholate [cytosol] + Glutathionyl-leuc4 [extracellular space] + Bicarbonate [extracellular space]
   MetaNetX MNXR106066

390. Resistance-Nodulation-Cell Division (RND) TCDB:2.A.60.1.14 (r2171)
   Taurolithocholate [extracellular space] + S-glutathionyl-ethacrynic-acid [cytosol] + Bicarbonate [cytosol] <-> Taurolithocholate [cytosol] + S-glutathionyl-ethacrynic-acid [extracellular space] + Bicarbonate [extracellular space]
   MetaNetX MNXR106068

391. Resistance-Nodulation-Cell Division (RND) TCDB:2.A.60.1.14 (r2162)
   S-glutathionyl-ethacrynic-acid [cytosol] + Bicarbonate [cytosol] + Taurocholic acid C26H45NO7S [extracellular space] <-> S-glutathionyl-ethacrynic-acid [extracellular space] + Bicarbonate [extracellular space] + Taurocholic acid C26H45NO7S [cytosol]
   MetaNetX MNXR106059

392. Resistance-Nodulation-Cell Division (RND) TCDB:2.A.60.1.14 (r2165)
   S-glutathionyl-ethacrynic-acid [cytosol] + Bicarbonate [cytosol] + Taurochenodeoxycholate [extracellular space] <-> S-glutathionyl-ethacrynic-acid [extracellular space] + Bicarbonate [extracellular space] + Taurochenodeoxycholate [cytosol]
   MetaNetX MNXR106062

393. Resistance-Nodulation-Cell Division (RND) TCDB:2.A.60.1.14 (r2174)
   Glycolithocholate [extracellular space] + S-glutathionyl-ethacrynic-acid [cytosol] + Bicarbonate [cytosol] <-> Glycolithocholate [cytosol] + S-glutathionyl-ethacrynic-acid [extracellular space] + Bicarbonate [extracellular space]
   MetaNetX MNXR106071

394. Glycoside-Pentoside-Hexuronide (GPH):Cation Symporter TCDB:2.A.28.1.1 (r1500)
   Glycolithocholate [extracellular space] + 2 Sodium [extracellular space] <-> Glycolithocholate [cytosol] + 2 Sodium [cytosol]
   MetaNetX MNXR105482

395. Resistance-Nodulation-Cell Division (RND) TCDB:2.A.60.1.14 (r2145)
   Glycolithocholate [extracellular space] + Reduced glutathione [cytosol] + Bicarbonate [cytosol] <-> Glycolithocholate [cytosol] + Reduced glutathione [extracellular space] + Bicarbonate [extracellular space]
   MetaNetX MNXR106042

396. Resistance-Nodulation-Cell Division (RND) TCDB:2.A.60.1.14 (r2172)
   Glycolithocholate [extracellular space] + Glutathionyl-leuc4 [cytosol] + Bicarbonate [cytosol] <-> Glycolithocholate [cytosol] + Glutathionyl-leuc4 [extracellular space] + Bicarbonate [extracellular space]
   MetaNetX MNXR106069

397. Resistance-Nodulation-Cell Division (RND) TCDB:2.A.60.1.14 (r2173)
   Glycolithocholate [extracellular space] + S-glutathionyl-2-4-dinitrobenzene [cytosol] + Bicarbonate [cytosol] <-> Glycolithocholate [cytosol] + S-glutathionyl-2-4-dinitrobenzene [extracellular space] + Bicarbonate [extracellular space]
   MetaNetX MNXR106070

398. Resistance-Nodulation-Cell Division (RND) TCDB:2.A.60.1.14 (r2176)
   Ursodeoxycholate [extracellular space] + S-glutathionyl-2-4-dinitrobenzene [cytosol] + Bicarbonate [cytosol] <-> Ursodeoxycholate [cytosol] + S-glutathionyl-2-4-dinitrobenzene [extracellular space] + Bicarbonate [extracellular space]
   MetaNetX MNXR106073

399. Transport of Bile Acid, Ursodeoxycholate, Active Transport (HC02194te)
   Ursodeoxycholate [cytosol] + ATP [cytosol] + H2O [cytosol] <-> Ursodeoxycholate [extracellular space] + ADP [cytosol] + H+ [cytosol] + Phosphate [cytosol]

400. Ursodeoxycholic acid transport via bicarbonate countertransport (UDCHOLt)
   Ursodeoxycholate [extracellular space] + Bicarbonate [cytosol] <-> Ursodeoxycholate [cytosol] + Bicarbonate [extracellular space]

401. Ursodeoxycholic acid transport via sodium cotransport (UDCHOLt2)
   Ursodeoxycholate [extracellular space] + 2 Sodium [extracellular space] <-> Ursodeoxycholate [cytosol] + 2 Sodium [cytosol]

402. Resistance-Nodulation-Cell Division (RND) TCDB:2.A.60.1.14 (r2146)
   Ursodeoxycholate [extracellular space] + Reduced glutathione [cytosol] + Bicarbonate [cytosol] <-> Ursodeoxycholate [cytosol] + Reduced glutathione [extracellular space] + Bicarbonate [extracellular space]
   MetaNetX MNXR106043

403. Resistance-Nodulation-Cell Division (RND) TCDB:2.A.60.1.14 (r2175)
   Ursodeoxycholate [extracellular space] + Glutathionyl-leuc4 [cytosol] + Bicarbonate [cytosol] <-> Ursodeoxycholate [cytosol] + Glutathionyl-leuc4 [extracellular space] + Bicarbonate [extracellular space]
   MetaNetX MNXR106072

404. Resistance-Nodulation-Cell Division (RND) TCDB:2.A.60.1.14 (r2177)
   Ursodeoxycholate [extracellular space] + S-glutathionyl-ethacrynic-acid [cytosol] + Bicarbonate [cytosol] <-> Ursodeoxycholate [cytosol] + S-glutathionyl-ethacrynic-acid [extracellular space] + Bicarbonate [extracellular space]
   MetaNetX MNXR106074

405. Resistance-Nodulation-Cell Division (RND) TCDB:2.A.60.1.14 (r2180)
   Tauroursodeoxycholate [extracellular space] + S-glutathionyl-ethacrynic-acid [cytosol] + Bicarbonate [cytosol] <-> Tauroursodeoxycholate [cytosol] + S-glutathionyl-ethacrynic-acid [extracellular space] + Bicarbonate [extracellular space]
   MetaNetX MNXR106077

406. Glycoside-Pentoside-Hexuronide (GPH):Cation Symporter TCDB:2.A.28.1.1 (r1501)
   Tauroursodeoxycholate [extracellular space] + 2 Sodium [extracellular space] <-> Tauroursodeoxycholate [cytosol] + 2 Sodium [cytosol]
   MetaNetX MNXR105483

407. Resistance-Nodulation-Cell Division (RND) TCDB:2.A.60.1.14 (r2147)
   Tauroursodeoxycholate [extracellular space] + Reduced glutathione [cytosol] + Bicarbonate [cytosol] <-> Tauroursodeoxycholate [cytosol] + Reduced glutathione [extracellular space] + Bicarbonate [extracellular space]
   MetaNetX MNXR106044

408. Resistance-Nodulation-Cell Division (RND) TCDB:2.A.60.1.14 (r2178)
   Tauroursodeoxycholate [extracellular space] + Glutathionyl-leuc4 [cytosol] + Bicarbonate [cytosol] <-> Tauroursodeoxycholate [cytosol] + Glutathionyl-leuc4 [extracellular space] + Bicarbonate [extracellular space]
   MetaNetX MNXR106075

409. Resistance-Nodulation-Cell Division (RND) TCDB:2.A.60.1.14 (r2179)
   Tauroursodeoxycholate [extracellular space] + S-glutathionyl-2-4-dinitrobenzene [cytosol] + Bicarbonate [cytosol] <-> Tauroursodeoxycholate [cytosol] + S-glutathionyl-2-4-dinitrobenzene [extracellular space] + Bicarbonate [extracellular space]
   MetaNetX MNXR106076

410. Resistance-Nodulation-Cell Division (RND) TCDB:2.A.60.1.14 (r2182)
   Glycoursodeoxycholate [extracellular space] + S-glutathionyl-2-4-dinitrobenzene [cytosol] + Bicarbonate [cytosol] <-> Glycoursodeoxycholate [cytosol] + S-glutathionyl-2-4-dinitrobenzene [extracellular space] + Bicarbonate [extracellular space]
   MetaNetX MNXR106079

411. Glycoside-Pentoside-Hexuronide (GPH):Cation Symporter TCDB:2.A.28.1.1 (r1502)
   Glycoursodeoxycholate [extracellular space] + 2 Sodium [extracellular space] <-> Glycoursodeoxycholate [cytosol] + 2 Sodium [cytosol]
   MetaNetX MNXR105484

412. Resistance-Nodulation-Cell Division (RND) TCDB:2.A.60.1.14 (r2148)
   Glycoursodeoxycholate [extracellular space] + Reduced glutathione [cytosol] + Bicarbonate [cytosol] <-> Glycoursodeoxycholate [cytosol] + Reduced glutathione [extracellular space] + Bicarbonate [extracellular space]
   MetaNetX MNXR106045

413. Resistance-Nodulation-Cell Division (RND) TCDB:2.A.60.1.14 (r2181)
   Glycoursodeoxycholate [extracellular space] + Glutathionyl-leuc4 [cytosol] + Bicarbonate [cytosol] <-> Glycoursodeoxycholate [cytosol] + Glutathionyl-leuc4 [extracellular space] + Bicarbonate [extracellular space]
   MetaNetX MNXR106078

414. Resistance-Nodulation-Cell Division (RND) TCDB:2.A.60.1.14 (r2183)
   Glycoursodeoxycholate [extracellular space] + S-glutathionyl-ethacrynic-acid [cytosol] + Bicarbonate [cytosol] <-> Glycoursodeoxycholate [cytosol] + S-glutathionyl-ethacrynic-acid [extracellular space] + Bicarbonate [extracellular space]
   MetaNetX MNXR106080

415. Resistance-Nodulation-Cell Division (RND) TCDB:2.A.60.1.14 (r2186)
   Sulfoglycolithocholate(2-) [extracellular space] + S-glutathionyl-ethacrynic-acid [cytosol] + Bicarbonate [cytosol] <-> Sulfoglycolithocholate(2-) [cytosol] + S-glutathionyl-ethacrynic-acid [extracellular space] + Bicarbonate [extracellular space]
   MetaNetX MNXR106083

416. Resistance-Nodulation-Cell Division (RND) TCDB:2.A.60.1.14 (r2149)
   Sulfoglycolithocholate(2-) [extracellular space] + Reduced glutathione [cytosol] + Bicarbonate [cytosol] <-> Sulfoglycolithocholate(2-) [cytosol] + Reduced glutathione [extracellular space] + Bicarbonate [extracellular space]
   MetaNetX MNXR106046

417. Resistance-Nodulation-Cell Division (RND) TCDB:2.A.60.1.14 (r2184)
   Sulfoglycolithocholate(2-) [extracellular space] + Glutathionyl-leuc4 [cytosol] + Bicarbonate [cytosol] <-> Sulfoglycolithocholate(2-) [cytosol] + Glutathionyl-leuc4 [extracellular space] + Bicarbonate [extracellular space]
   MetaNetX MNXR106081

418. Resistance-Nodulation-Cell Division (RND) TCDB:2.A.60.1.14 (r2185)
   Sulfoglycolithocholate(2-) [extracellular space] + S-glutathionyl-2-4-dinitrobenzene [cytosol] + Bicarbonate [cytosol] <-> Sulfoglycolithocholate(2-) [cytosol] + S-glutathionyl-2-4-dinitrobenzene [extracellular space] + Bicarbonate [extracellular space]
   MetaNetX MNXR106082

419. Resistance-Nodulation-Cell Division (RND) TCDB:2.A.60.1.14 (r2188)
   2-[(4R)-4-[(1S,2S,5R,7R,10R,11S,14R,15R)-2,15-dimethyl-5-(sulfonatooxy)tetracyclo[8.7.0.0^{2,7}.0^{11,15}]heptadecan-14-yl]pentanamido]ethane-1-sulfonate [extracellular space] + S-glutathionyl-2-4-dinitrobenzene [cytosol] + Bicarbonate [cytosol] <-> 2-[(4R)-4-[(1S,2S,5R,7R,10R,11S,14R,15R)-2,15-dimethyl-5-(sulfonatooxy)tetracyclo[8.7.0.0^{2,7}.0^{11,15}]heptadecan-14-yl]pentanamido]ethane-1-sulfonate [cytosol] + S-glutathionyl-2-4-dinitrobenzene [extracellular space] + Bicarbonate [extracellular space]
   MetaNetX MNXR106085

420. HMR 9621 (HMR_9621)
   2-[(4R)-4-[(1S,2S,5R,7R,10R,11S,14R,15R)-2,15-dimethyl-5-(sulfonatooxy)tetracyclo[8.7.0.0^{2,7}.0^{11,15}]heptadecan-14-yl]pentanamido]ethane-1-sulfonate [extracellular space] + Sodium [extracellular space] <-> 2-[(4R)-4-[(1S,2S,5R,7R,10R,11S,14R,15R)-2,15-dimethyl-5-(sulfonatooxy)tetracyclo[8.7.0.0^{2,7}.0^{11,15}]heptadecan-14-yl]pentanamido]ethane-1-sulfonate [cytosol] + Sodium [cytosol]

421. Resistance-Nodulation-Cell Division (RND) TCDB:2.A.60.1.14 (r2150)
   2-[(4R)-4-[(1S,2S,5R,7R,10R,11S,14R,15R)-2,15-dimethyl-5-(sulfonatooxy)tetracyclo[8.7.0.0^{2,7}.0^{11,15}]heptadecan-14-yl]pentanamido]ethane-1-sulfonate [extracellular space] + Reduced glutathione [cytosol] + Bicarbonate [cytosol] <-> 2-[(4R)-4-[(1S,2S,5R,7R,10R,11S,14R,15R)-2,15-dimethyl-5-(sulfonatooxy)tetracyclo[8.7.0.0^{2,7}.0^{11,15}]heptadecan-14-yl]pentanamido]ethane-1-sulfonate [cytosol] + Reduced glutathione [extracellular space] + Bicarbonate [extracellular space]
   MetaNetX MNXR106047

422. Resistance-Nodulation-Cell Division (RND) TCDB:2.A.60.1.14 (r2187)
   2-[(4R)-4-[(1S,2S,5R,7R,10R,11S,14R,15R)-2,15-dimethyl-5-(sulfonatooxy)tetracyclo[8.7.0.0^{2,7}.0^{11,15}]heptadecan-14-yl]pentanamido]ethane-1-sulfonate [extracellular space] + Glutathionyl-leuc4 [cytosol] + Bicarbonate [cytosol] <-> 2-[(4R)-4-[(1S,2S,5R,7R,10R,11S,14R,15R)-2,15-dimethyl-5-(sulfonatooxy)tetracyclo[8.7.0.0^{2,7}.0^{11,15}]heptadecan-14-yl]pentanamido]ethane-1-sulfonate [cytosol] + Glutathionyl-leuc4 [extracellular space] + Bicarbonate [extracellular space]
   MetaNetX MNXR106084

423. Resistance-Nodulation-Cell Division (RND) TCDB:2.A.60.1.14 (r2189)
   2-[(4R)-4-[(1S,2S,5R,7R,10R,11S,14R,15R)-2,15-dimethyl-5-(sulfonatooxy)tetracyclo[8.7.0.0^{2,7}.0^{11,15}]heptadecan-14-yl]pentanamido]ethane-1-sulfonate [extracellular space] + S-glutathionyl-ethacrynic-acid [cytosol] + Bicarbonate [cytosol] <-> 2-[(4R)-4-[(1S,2S,5R,7R,10R,11S,14R,15R)-2,15-dimethyl-5-(sulfonatooxy)tetracyclo[8.7.0.0^{2,7}.0^{11,15}]heptadecan-14-yl]pentanamido]ethane-1-sulfonate [cytosol] + S-glutathionyl-ethacrynic-acid [extracellular space] + Bicarbonate [extracellular space]
   MetaNetX MNXR106086

424. Resistance-Nodulation-Cell Division (RND) TCDB:2.A.60.1.14 (r2192)
   S-glutathionyl-ethacrynic-acid [cytosol] + Sulfochenodeoxycholate [extracellular space] + Bicarbonate [cytosol] <-> S-glutathionyl-ethacrynic-acid [extracellular space] + Sulfochenodeoxycholate [cytosol] + Bicarbonate [extracellular space]
   MetaNetX MNXR106089

425. Resistance-Nodulation-Cell Division (RND) TCDB:2.A.60.1.14 (r2205)
   S-glutathionyl-ethacrynic-acid [cytosol] + Bilirubin cytosol [extracellular space] + Bicarbonate [cytosol] <-> S-glutathionyl-ethacrynic-acid [extracellular space] + Bilirubin cytosol [cytosol] + Bicarbonate [extracellular space]
   MetaNetX MNXR106102

426. Resistance-Nodulation-Cell Division (RND) TCDB:2.A.60.1.14 (r2208)
   S-glutathionyl-ethacrynic-acid [cytosol] + Bicarbonate [cytosol] + L-Thyroxine [extracellular space] <-> S-glutathionyl-ethacrynic-acid [extracellular space] + Bicarbonate [extracellular space] + L-Thyroxine [cytosol]
   MetaNetX MNXR106105

427. Resistance-Nodulation-Cell Division (RND) TCDB:2.A.60.1.14 (r2211)
   S-glutathionyl-ethacrynic-acid [cytosol] + Bicarbonate [cytosol] + Triiodothyronine [extracellular space] <-> S-glutathionyl-ethacrynic-acid [extracellular space] + Bicarbonate [extracellular space] + Triiodothyronine [cytosol]
   MetaNetX MNXR106108

428. Resistance-Nodulation-Cell Division (RND) TCDB:2.A.60.1.14 (r2214)
   Reverse-triiodthyronine [extracellular space] + S-glutathionyl-ethacrynic-acid [cytosol] + Bicarbonate [cytosol] <-> Reverse-triiodthyronine [cytosol] + S-glutathionyl-ethacrynic-acid [extracellular space] + Bicarbonate [extracellular space]
   MetaNetX MNXR106111

429. Resistance-Nodulation-Cell Division (RND) TCDB:2.A.60.1.14 (r2196)
   Reverse-triiodthyronine [extracellular space] + Reduced glutathione [cytosol] + Bicarbonate [cytosol] <-> Reverse-triiodthyronine [cytosol] + Reduced glutathione [extracellular space] + Bicarbonate [extracellular space]
   MetaNetX MNXR106093

430. Resistance-Nodulation-Cell Division (RND) TCDB:2.A.60.1.14 (r2212)
   Reverse-triiodthyronine [extracellular space] + Glutathionyl-leuc4 [cytosol] + Bicarbonate [cytosol] <-> Reverse-triiodthyronine [cytosol] + Glutathionyl-leuc4 [extracellular space] + Bicarbonate [extracellular space]
   MetaNetX MNXR106109

431. Resistance-Nodulation-Cell Division (RND) TCDB:2.A.60.1.14 (r2213)
   Reverse-triiodthyronine [extracellular space] + S-glutathionyl-2-4-dinitrobenzene [cytosol] + Bicarbonate [cytosol] <-> Reverse-triiodthyronine [cytosol] + S-glutathionyl-2-4-dinitrobenzene [extracellular space] + Bicarbonate [extracellular space]
   MetaNetX MNXR106110

432. Organic anion transporter 5 Utilized transport (r2352)
   Reverse-triiodthyronine [extracellular space] <-> Reverse-triiodthyronine [cytosol]
   MetaNetX MNXR106237

433. Resistance-Nodulation-Cell Division (RND) TCDB:2.A.60.1.14 (r2191)
   S-glutathionyl-2-4-dinitrobenzene [cytosol] + Sulfochenodeoxycholate [extracellular space] + Bicarbonate [cytosol] <-> S-glutathionyl-2-4-dinitrobenzene [extracellular space] + Sulfochenodeoxycholate [cytosol] + Bicarbonate [extracellular space]
   MetaNetX MNXR106088

434. Resistance-Nodulation-Cell Division (RND) TCDB:2.A.60.1.14 (r2204)
   S-glutathionyl-2-4-dinitrobenzene [cytosol] + Bilirubin cytosol [extracellular space] + Bicarbonate [cytosol] <-> S-glutathionyl-2-4-dinitrobenzene [extracellular space] + Bilirubin cytosol [cytosol] + Bicarbonate [extracellular space]
   MetaNetX MNXR106101

435. Resistance-Nodulation-Cell Division (RND) TCDB:2.A.60.1.14 (r2207)
   S-glutathionyl-2-4-dinitrobenzene [cytosol] + Bicarbonate [cytosol] + L-Thyroxine [extracellular space] <-> S-glutathionyl-2-4-dinitrobenzene [extracellular space] + Bicarbonate [extracellular space] + L-Thyroxine [cytosol]
   MetaNetX MNXR106104

436. Resistance-Nodulation-Cell Division (RND) TCDB:2.A.60.1.14 (r2210)
   S-glutathionyl-2-4-dinitrobenzene [cytosol] + Bicarbonate [cytosol] + Triiodothyronine [extracellular space] <-> S-glutathionyl-2-4-dinitrobenzene [extracellular space] + Bicarbonate [extracellular space] + Triiodothyronine [cytosol]
   MetaNetX MNXR106107

437. Resistance-Nodulation-Cell Division (RND) TCDB:2.A.60.1.14 (r2216)
   S-glutathionyl-2-4-dinitrobenzene [cytosol] + Bicarbonate [cytosol] + Prostaglandin E2 [extracellular space] <-> S-glutathionyl-2-4-dinitrobenzene [extracellular space] + Bicarbonate [extracellular space] + Prostaglandin E2 [cytosol]
   MetaNetX MNXR106113

438. Resistance-Nodulation-Cell Division (RND) TCDB:2.A.60.1.5 (r2219)
   S-glutathionyl-2-4-dinitrobenzene [cytosol] + Arachidonic acid [extracellular space] + Bicarbonate [cytosol] <-> S-glutathionyl-2-4-dinitrobenzene [extracellular space] + Arachidonic acid [cytosol] + Bicarbonate [extracellular space]
   MetaNetX MNXR106116

439. Resistance-Nodulation-Cell Division (RND) TCDB:2.A.60.1.5 (r2222)
   S-glutathionyl-2-4-dinitrobenzene [cytosol] + Bicarbonate [cytosol] + Leukotriene C4 ER [extracellular space] <-> S-glutathionyl-2-4-dinitrobenzene [extracellular space] + Bicarbonate [extracellular space] + Leukotriene C4 ER [cytosol]
   MetaNetX MNXR106119

440. Resistance-Nodulation-Cell Division (RND) TCDB:2.A.60.1.5 (r2225)
   S-glutathionyl-2-4-dinitrobenzene [cytosol] + Estrone 3-sulfate [extracellular space] + Bicarbonate [cytosol] <-> S-glutathionyl-2-4-dinitrobenzene [extracellular space] + Estrone 3-sulfate [cytosol] + Bicarbonate [extracellular space]
   MetaNetX MNXR106122

441. Resistance-Nodulation-Cell Division (RND) TCDB:2.A.60.1.5 (r2228)
   S-glutathionyl-2-4-dinitrobenzene [cytosol] + Dehydroepiandrosterone sulfate [extracellular space] + Bicarbonate [cytosol] <-> S-glutathionyl-2-4-dinitrobenzene [extracellular space] + Dehydroepiandrosterone sulfate [cytosol] + Bicarbonate [extracellular space]
   MetaNetX MNXR106125

442. Resistance-Nodulation-Cell Division (RND) TCDB:2.A.60.1.5 (r2231)
   S-glutathionyl-2-4-dinitrobenzene [cytosol] + Bilirubin beta-diglucuronide [extracellular space] + Bicarbonate [cytosol] <-> S-glutathionyl-2-4-dinitrobenzene [extracellular space] + Bilirubin beta-diglucuronide [cytosol] + Bicarbonate [extracellular space]
   MetaNetX MNXR106128

443. Resistance-Nodulation-Cell Division (RND) TCDB:2.A.60.1.5 (r2234)
   S-glutathionyl-2-4-dinitrobenzene [cytosol] + Bicarbonate [cytosol] + Leukotriene D4 ER [extracellular space] <-> S-glutathionyl-2-4-dinitrobenzene [extracellular space] + Bicarbonate [extracellular space] + Leukotriene D4 ER [cytosol]
   MetaNetX MNXR106131

444. Resistance-Nodulation-Cell Division (RND) TCDB:2.A.60.1.5 (r2237)
   S-glutathionyl-2-4-dinitrobenzene [cytosol] + Bicarbonate [cytosol] + W-hydroxyl arachidonic acid [extracellular space] <-> S-glutathionyl-2-4-dinitrobenzene [extracellular space] + Bicarbonate [extracellular space] + W-hydroxyl arachidonic acid [cytosol]
   MetaNetX MNXR106134

445. Resistance-Nodulation-Cell Division (RND) TCDB:2.A.60.1.5 (r2240)
   Thromboxane-b2 [extracellular space] + S-glutathionyl-2-4-dinitrobenzene [cytosol] + Bicarbonate [cytosol] <-> Thromboxane-b2 [cytosol] + S-glutathionyl-2-4-dinitrobenzene [extracellular space] + Bicarbonate [extracellular space]
   MetaNetX MNXR106137

446. Resistance-Nodulation-Cell Division (RND) TCDB:2.A.60.1.5 (r2200)
   Thromboxane-b2 [extracellular space] + Reduced glutathione [cytosol] + Bicarbonate [cytosol] <-> Thromboxane-b2 [cytosol] + Reduced glutathione [extracellular space] + Bicarbonate [extracellular space]
   MetaNetX MNXR106097

447. Resistance-Nodulation-Cell Division (RND) TCDB:2.A.60.1.5 (r2239)
   Thromboxane-b2 [extracellular space] + Glutathionyl-leuc4 [cytosol] + Bicarbonate [cytosol] <-> Thromboxane-b2 [cytosol] + Glutathionyl-leuc4 [extracellular space] + Bicarbonate [extracellular space]
   MetaNetX MNXR106136

448. Resistance-Nodulation-Cell Division (RND) TCDB:2.A.60.1.5 (r2241)
   Thromboxane-b2 [extracellular space] + S-glutathionyl-ethacrynic-acid [cytosol] + Bicarbonate [cytosol] <-> Thromboxane-b2 [cytosol] + S-glutathionyl-ethacrynic-acid [extracellular space] + Bicarbonate [extracellular space]
   MetaNetX MNXR106138

449. Organic anion transporter 5 Utilized transport (r2347)
   Thromboxane-b2 [extracellular space] <-> Thromboxane-b2 [cytosol]
   Rhea 50992, 50993; MetaNetX MNXR106236

450. Resistance-Nodulation-Cell Division (RND) TCDB:2.A.60.1.14 (r2217)
   S-glutathionyl-ethacrynic-acid [cytosol] + Bicarbonate [cytosol] + Prostaglandin E2 [extracellular space] <-> S-glutathionyl-ethacrynic-acid [extracellular space] + Bicarbonate [extracellular space] + Prostaglandin E2 [cytosol]
   MetaNetX MNXR106114

451. Resistance-Nodulation-Cell Division (RND) TCDB:2.A.60.1.5 (r2220)
   S-glutathionyl-ethacrynic-acid [cytosol] + Arachidonic acid [extracellular space] + Bicarbonate [cytosol] <-> S-glutathionyl-ethacrynic-acid [extracellular space] + Arachidonic acid [cytosol] + Bicarbonate [extracellular space]
   MetaNetX MNXR106117

452. Resistance-Nodulation-Cell Division (RND) TCDB:2.A.60.1.5 (r2223)
   S-glutathionyl-ethacrynic-acid [cytosol] + Bicarbonate [cytosol] + Leukotriene C4 ER [extracellular space] <-> S-glutathionyl-ethacrynic-acid [extracellular space] + Bicarbonate [extracellular space] + Leukotriene C4 ER [cytosol]
   MetaNetX MNXR106120

453. Resistance-Nodulation-Cell Division (RND) TCDB:2.A.60.1.5 (r2226)
   S-glutathionyl-ethacrynic-acid [cytosol] + Estrone 3-sulfate [extracellular space] + Bicarbonate [cytosol] <-> S-glutathionyl-ethacrynic-acid [extracellular space] + Estrone 3-sulfate [cytosol] + Bicarbonate [extracellular space]
   MetaNetX MNXR106123

454. Resistance-Nodulation-Cell Division (RND) TCDB:2.A.60.1.5 (r2229)
   S-glutathionyl-ethacrynic-acid [cytosol] + Dehydroepiandrosterone sulfate [extracellular space] + Bicarbonate [cytosol] <-> S-glutathionyl-ethacrynic-acid [extracellular space] + Dehydroepiandrosterone sulfate [cytosol] + Bicarbonate [extracellular space]
   MetaNetX MNXR106126

455. Resistance-Nodulation-Cell Division (RND) TCDB:2.A.60.1.5 (r2232)
   S-glutathionyl-ethacrynic-acid [cytosol] + Bilirubin beta-diglucuronide [extracellular space] + Bicarbonate [cytosol] <-> S-glutathionyl-ethacrynic-acid [extracellular space] + Bilirubin beta-diglucuronide [cytosol] + Bicarbonate [extracellular space]
   MetaNetX MNXR106129

456. Resistance-Nodulation-Cell Division (RND) TCDB:2.A.60.1.5 (r2235)
   S-glutathionyl-ethacrynic-acid [cytosol] + Bicarbonate [cytosol] + Leukotriene D4 ER [extracellular space] <-> S-glutathionyl-ethacrynic-acid [extracellular space] + Bicarbonate [extracellular space] + Leukotriene D4 ER [cytosol]
   MetaNetX MNXR106132

457. Resistance-Nodulation-Cell Division (RND) TCDB:2.A.60.1.5 (r2238)
   S-glutathionyl-ethacrynic-acid [cytosol] + Bicarbonate [cytosol] + W-hydroxyl arachidonic acid [extracellular space] <-> S-glutathionyl-ethacrynic-acid [extracellular space] + Bicarbonate [extracellular space] + W-hydroxyl arachidonic acid [cytosol]
   MetaNetX MNXR106135

458. Resistance-Nodulation-Cell Division (RND) TCDB:2.A.60.1.5 (r2244)
   S-glutathionyl-ethacrynic-acid [cytosol] + Bicarbonate [cytosol] + Leukotriene A4 cytosol [extracellular space] <-> S-glutathionyl-ethacrynic-acid [extracellular space] + Bicarbonate [extracellular space] + Leukotriene A4 cytosol [cytosol]
   MetaNetX MNXR106141

459. Resistance-Nodulation-Cell Division (RND) TCDB:2.A.60.1.5 (r2247)
   S-glutathionyl-ethacrynic-acid [cytosol] + Bicarbonate [cytosol] + Leukotriene B4(1-) [extracellular space] <-> S-glutathionyl-ethacrynic-acid [extracellular space] + Bicarbonate [extracellular space] + Leukotriene B4(1-) [cytosol]
   MetaNetX MNXR106144

460. Resistance-Nodulation-Cell Division (RND) TCDB:2.A.60.1.5 (r2250)
   S-glutathionyl-ethacrynic-acid [cytosol] + Bicarbonate [cytosol] + Leukotriene E4 cytosol [extracellular space] <-> S-glutathionyl-ethacrynic-acid [extracellular space] + Bicarbonate [extracellular space] + Leukotriene E4 cytosol [cytosol]
   MetaNetX MNXR106147

461. Resistance-Nodulation-Cell Division (RND) TCDB:2.A.60.1.5 (r2253)
   S-glutathionyl-ethacrynic-acid [cytosol] + Bicarbonate [cytosol] + Leukotriene F4 cytosol [extracellular space] <-> S-glutathionyl-ethacrynic-acid [extracellular space] + Bicarbonate [extracellular space] + Leukotriene F4 cytosol [cytosol]
   MetaNetX MNXR106150